One subsystem of Path2Models BMID000000141371, a genome-scale metabolic model of Nitrosococcus watsoni (strain C-113): 1 reaction and 3 genes.
The model assigns no subsystems; reactions are grouped by the KEGG pathway of their KEGG reaction, so a group may be only a fragment of its pathway. Arrows are two-way because the pipeline did not curate directions.

reaction | equation | compartment | EC | gene rule | PMID
(1S,2R)-1-C-(indol-3-yl)glycerol 3-phosphate D-glyceraldehyde-3-phosphate-lyase | indole + D-glyceraldehyde 3-phosphate <=> (1S,2R)-1-C-(indol-3-yl)glycerol 3-phosphate(2-) | intracellular | 4.1.2.8, 4.2.1.20 | Nwat_2010 or MetaCyc_GHXU_2051_MONOMER or MetaCyc_GHXU_2050_MONOMER | -

Subsystem: Benzoxazinoid biosynthesis